One subsystem of AGORA2 Escherichia coli TW10598, a genome-scale metabolic model of Escherichia coli TW10598, version 2.01: 3 reactions.

reaction | equation | compartment | EC | gene rule | PMID
7-alpha-hydroxysteroid dehydrogenase | Cholate + NAD+ <=> 3alpha,12alpha-Dihydroxy-7-oxo-5beta-cholanate + H+ + NADH | cytosol | - | - | -
7-alpha hydroxysteroid dehydrogenase, NAD+ dependent, cholate specific, periplasmatic | Cholate [periplasm] + NAD+ [cytosol] <=> 3alpha,12alpha-Dihydroxy-7-oxo-5beta-cholanate [periplasm] + H+ [cytosol] + NADH [cytosol] | several | - | - | -
7-alpha hydroxysteroid dehydrogenase, NAD+ dependent, chenodeoxycholate specific, periplasmatic | chenodeoxycholate [periplasm] + NAD+ [cytosol] <=> 7-Dehydrochenodeoxycholate [periplasm] + H+ [cytosol] + NADH [cytosol] | several | - | - | -

Subsystem: Bile acid metabolism